Organism: Saccharomyces cerevisiae S288C
Source: YMDB

Proteins:
Probable 1-acyl-sn-glycerol-3-phosphate acyltransferase (SLC1, YDL052C, P33333); Glycerol-3-phosphate O-acyltransferase 1 (GPT1, YBL011W, P32784); Glycerol-3-phosphate O-acyltransferase 2 (GPT2, YKR067W, P36148); Lysophospholipid acyltransferase (ALE1, YOR175C, Q08548); CDP-diacylglycerol--glycerol-3-phosphate 3-phosphatidyltransferase (PGS1, YCL004W, P25578); Phosphatidate cytidylyltransferase (CDS1, YBR029C, P38221); Cardiolipin synthase (CRD1, YDL142C, Q07560); Lipase 5 (TGL5, YOR081C, Q12043); Lipase 4 (TGL4, YKR089C, P36165); Phosphatidylglycerophosphatase GEP4, mitochondrial (GEP4, YHR100C, P38812); Taz1p (N1NWI7); Cld1p (N1P9W4); Mitochondrial distribution and morphology protein 35 (MDM35, YKL053C-A, O60200); Mitochondrial distribution and morphology protein 10 (MDM10, YAL010C, P18409); Maintenance of mitochondrial morphology protein 1 (MMM1, YLL006W, P41800); Mitochondrial distribution and morphology protein 34 (MDM34, YGL219C, P53083); Phosphatidate cytidylyltransferase, mitochondrial (TAM41, YGR046W, P53230); Protein UPS1, mitochondrial (UPS1, YLR193C, Q05776); Lysophosphatidic acid:oleoyl-CoA acyltransferase 1 (LOA1, YPR139C, Q06508); Mitochondrial distribution and morphology protein 12 (MDM12, YOL009C, Q92328)

Metabolites:
Coenzyme A; Glycerol 3-phosphate; Pyrophosphate; LPA(16:0/0:0); Cytidine triphosphate; Palmityl-CoA; Dihydroxyacetone phosphate; Cytidine monophosphate; NADPH; NADP; hexadec-2-enoyl-CoA; palmitoyl-CoA; hydron; water; phosphate; PA(16:0/16:1(9Z)); CL(10:0/15:1(9Z)/16:1(9Z)/27:1(11Z)); 1-MLCL(0:0/16:0/16:0/16:0); 2-MLCL(16:0/16:0/16:0/0:0); CDP-DG(10:0/15:1(9Z)); CDP-DG(16:1(9Z)/27:1(11Z)); PA(10:0/15:1(9Z)); PGP(16:0/16:0); PG(16:0/16:0); Glycerone phosphate

Reactions of these enzymes among the pathway's metabolites:
1. PA(10:0/15:1(9Z)) + Hydrogen Ion + Cytidine triphosphate => Pyrophosphate + CDP-DG(10:0/15:1(9Z)); enzyme: Phosphatidate cytidylyltransferase (CDS1), Phosphatidate cytidylyltransferase, mitochondrial (TAM41)
2. CDP-DG(10:0/15:1(9Z)) + Glycerol 3-phosphate => PGP(16:0/16:0) + Hydrogen Ion + Cytidine monophosphate; enzyme: CDP-diacylglycerol--glycerol-3-phosphate 3-phosphatidyltransferase (PGS1)
3. PGP(16:0/16:0) + water => phosphate + PG(16:0/16:0); enzyme: Phosphatidylglycerophosphatase GEP4, mitochondrial (GEP4)
4. PG(16:0/16:0) + CDP-DG(16:1(9Z)/27:1(11Z)) => Cytidine monophosphate + Hydrogen Ion + CL(10:0/15:1(9Z)/16:1(9Z)/27:1(11Z)); enzyme: Cardiolipin synthase (CRD1)
5. CL(10:0/15:1(9Z)/16:1(9Z)/27:1(11Z)) => 1-MLCL(0:0/16:0/16:0/16:0); enzyme: Cld1p (N1P9W4)
6. 2-MLCL(16:0/16:0/16:0/0:0) => CL(10:0/15:1(9Z)/16:1(9Z)/27:1(11Z)); enzyme: Taz1p (N1NWI7)

Pathway: Cardiolipin Biosynthesis CL(10:0/15:1(9Z)/16:1(9Z)/27:1(11Z)) (PW005088)